AGORA 1.03 Parabacteroides distasonis ATCC 8503: Purine catabolism
Organism: Parabacteroides distasonis ATCC 8503
10 reactions and 9 genes.

reaction | equation | compartment | EC | gene rule | PMID
5aizc decarboxylase | 5-amino-1-(5-phospho-D-ribosyl)imidazole-4-carboxylate + H+ -> 5-amino-1-(5-phospho-D-ribosyl)imidazole + CO2 | cytosol | - | 435591.18.peg.3218 | -
adenosine hydrolase | Adenosine + H2O -> Adenine + D-ribose | cytosol | 3.2.2.1, 3.2.2.7, 3.2.2.8 | 435591.18.peg.1694 | -
Purine-Nucleoside Phosphorylase (Deoxyadenosine) | 2-deoxyadenosine + phosphate <-> 2-Deoxy-D-ribose 1-phosphate + Adenine | cytosol | 2.4.2.1 | 435591.18.peg.1117 or 435591.18.peg.2150 | -
Purine-Nucleoside Phosphorylase (Deoxyguanosine) | Deoxyguanosine + phosphate <-> 2-Deoxy-D-ribose 1-phosphate + Guanine | cytosol | 2.4.2.1, 2.4.2.4 | 435591.18.peg.1117 or 435591.18.peg.2150 | -
Purine-Nucleoside Phosphorylase (Deoxyinosine) | Deoxyinosine + phosphate <-> 2-Deoxy-D-ribose 1-phosphate + Hypoxanthine | cytosol | 2.4.2.1, 2.4.2.4 | 435591.18.peg.1117 or 435591.18.peg.2150 | -
Purine-Nucleoside Phosphorylase (Inosine) | Inosine + phosphate <-> Hypoxanthine + alpha-D-Ribose 1-phosphate | cytosol | 2.4.2.1, 2.4.2.15 | 435591.18.peg.1117 or 435591.18.peg.2150 | -
Purine-Nucleoside Phosphorylase (Guanosine) | Guanosine + phosphate <-> Guanine + alpha-D-Ribose 1-phosphate | cytosol | 2.4.2.1, 2.4.2.15 | 435591.18.peg.1117 or 435591.18.peg.2150 | -
Guanine Deaminase | Guanine + H2O + H+ -> Ammonium + Xanthine | cytosol | 3.5.4.3 | 435591.18.peg.1157 | -
xanthine phosphoribosyltransferase | 5-Phospho-alpha-D-ribose 1-diphosphate + Xanthine -> Diphosphate + Xanthosine 5-phosphate | cytosol | 2.4.2.22, 2.4.2.8 | 435591.18.peg.1931 or 435591.18.peg.1530 | -
5-Nucleotidase (IMP) | H2O + IMP -> Inosine + phosphate | cytosol | 3.1.3.5, 3.1.3.99 | 435591.18.peg.1470 or 435591.18.peg.1831 | -